Degradation of aromatic compounds - Janibacter cremeus
KEGG pathway jcr01220
Organism: Janibacter cremeus (Prokaryotes > Bacteria > Actinomycetota > Janibacter)
Derived from the reference map by orthology, which does not show that the pathway is active here.
Only part of this genome's gene assignments is listed here.
Class: Pathway map

Microorganisms are known to be capable of degrading diverse chemical substances including man-made chemicals in the environment that are mostly aromatic compounds. This diagram illustrates combination patterns of reaction modules for biodegradation of aromatic compounds, consisting of three main types of ring dihydroxylation modules, followed by meta- or ortho-cleavage modules, together with an optional preprocessing module for converting methyl group to carboxyl group on the aromatic ring.

## Catechol meta-cleavage, catechol => acetyl-CoA / 4-methylcatechol => propanoyl-CoA (module M00569, complete in this genome)
Step 1: Catechol => 2-Hydroxymuconate semialdehyde. Catechol + Oxygen <=> 2-Hydroxymuconate semialdehyde (R00816, EC 1.13.11.2). Catalysed by catechol 2,3-dioxygenase: O9K63_12525.
Step 2: 2-Hydroxymuconate semialdehyde => 2-Hydroxymuconate. 2-Hydroxymuconate semialdehyde + NAD+ + H2O <=> 2-Hydroxymuconate + NADH + H+ (R02762, EC 1.2.1.85). Catalysed by aminomuconate-semialdehyde/2-hydroxymuconate-6-semialdehyde dehydrogenase: O9K63_12605.
Step 3: 2-Hydroxymuconate <=> gamma-Oxalocrotonate (R03966, EC 5.3.2.6). Catalysed by 4-oxalocrotonate tautomerase: O9K63_12600.
Step 4: gamma-Oxalocrotonate => 2-Hydroxy-2,4-pentadienoate. gamma-Oxalocrotonate <=> 2-Hydroxy-2,4-pentadienoate + CO2 (R02602, EC 4.1.1.77). Catalysed by 2-oxo-3-hexenedioate decarboxylase: O9K63_12595.
  Alternative to steps 2-4: 2-Hydroxymuconate semialdehyde => 2-Hydroxy-2,4-pentadienoate. 2-Hydroxy-2,4-pentadienoate + Formate <=> 2-Hydroxymuconate semialdehyde + H2O (R02604, EC 3.7.1.9). Catalysed by 2-hydroxymuconate-semialdehyde hydrolase: O9K63_12420, O9K63_12650.
Step 5: 2-Hydroxy-2,4-pentadienoate => 4-Hydroxy-2-oxopentanoate. 2-Hydroxy-2,4-pentadienoate + H2O <=> 4-Hydroxy-2-oxopentanoate (R02601, EC 4.2.1.80). Catalysed by 2-keto-4-pentenoate hydratase: O9K63_12580.
Step 6: 4-Hydroxy-2-oxopentanoate => Pyruvate + Acetaldehyde. Acetaldehyde + Pyruvate <=> 4-Hydroxy-2-oxopentanoate (R00750, EC 4.1.3.39). Catalysed by 4-hydroxy 2-oxovalerate aldolase: dmpG (O9K63_12590).
Step 7: Acetaldehyde => Acetyl-CoA. Acetaldehyde + CoA + NAD+ <=> Acetyl-CoA + NADH + H+ (R00228, EC 1.2.1.10). Catalysed by acetaldehyde dehydrogenase: O9K63_12585.
Step 8: New starting compound: 4-Methylcatechol => 2-Hydroxy-5-methyl-cis,cis-muconic semialdehyde. 4-Methylcatechol + Oxygen <=> 2-Hydroxy-5-methyl-cis,cis-muconic semialdehyde (R05295, EC 1.13.11.2). Catalysed by catechol 2,3-dioxygenase: O9K63_12525.
Step 9: 2-Hydroxy-5-methyl-cis,cis-muconic semialdehyde => 2-Hydroxy-5-methyl-cis,cis-muconate. 2-Hydroxy-5-methyl-cis,cis-muconic semialdehyde + NAD+ + H2O <=> 2-Hydroxy-5-methyl-cis,cis-muconate + NADH + H+ (R05353, EC 1.2.1.85). Catalysed by aminomuconate-semialdehyde/2-hydroxymuconate-6-semialdehyde dehydrogenase: O9K63_12605.
Step 10: 2-Hydroxy-5-methyl-cis,cis-muconate <=> 2-Oxo-5-methyl-cis-muconate (R05389, EC 5.3.2.6). Catalysed by 4-oxalocrotonate tautomerase: O9K63_12600.
Step 11: 2-Oxo-5-methyl-cis-muconate => 2-Hydroxy-cis-hex-2,4-dienoate. 2-Oxo-5-methyl-cis-muconate <=> 2-Hydroxy-cis-hex-2,4-dienoate + CO2 (R05374, EC 4.1.1.77). Catalysed by 2-oxo-3-hexenedioate decarboxylase: O9K63_12595.
  Alternative to steps 9-11: 2-Hydroxy-5-methyl-cis,cis-muconic semialdehyde => 2-Hydroxy-cis-hex-2,4-dienoate. 2-Hydroxy-5-methyl-cis,cis-muconic semialdehyde + H2O <=> Formate + 2-Hydroxy-cis-hex-2,4-dienoate (R05865, EC 3.7.1.9). Catalysed by 2-hydroxymuconate-semialdehyde hydrolase: O9K63_12420, O9K63_12650.
Step 12: 2-Hydroxy-cis-hex-2,4-dienoate => 4-Hydroxy-2-oxohexanoic acid. Reaction R05864.
Step 13: 4-Hydroxy-2-oxohexanoic acid => Pyruvate + Propanal. Reaction R05298.
Step 14: Propanal => Propanoyl-CoA. Reaction R09097.

## Trans-cinnamate degradation, trans-cinnamate => acetyl-CoA (module M00545, complete in this genome)
Step 1: trans-Cinnamate => cis-3-(3-Carboxyethenyl)-3,5-cyclohexadiene-1,2-diol. trans-Cinnamate + Oxygen + NADH + H+ <=> cis-3-(3-Carboxyethenyl)-3,5-cyclohexadiene-1,2-diol + NAD+ (R06783, EC 1.14.12.19). Catalysed by 3-phenylpropionate/trans-cinnamate dioxygenase ferredoxin reductase component: O9K63_12030, O9K63_13445; 3-phenylpropionate/trans-cinnamate dioxygenase ferredoxin component: O9K63_05070, O9K63_13435.
Step 2: cis-3-(3-Carboxyethenyl)-3,5-cyclohexadiene-1,2-diol => trans-2,3-Dihydroxycinnamate. Reaction R06785.
Step 3: From the substrate of step 1: trans-Cinnamate => trans-3-Hydroxycinnamate. Reaction R06781.
Step 4: trans-3-Hydroxycinnamate => trans-2,3-Dihydroxycinnamate. trans-3-Hydroxycinnamate + Oxygen + NADH + H+ <=> trans-2,3-Dihydroxycinnamate + H2O + NAD+ (R06787, EC 1.14.13.127). Catalysed by 3-(3-hydroxy-phenyl)propionate hydroxylase: O9K63_02935.
Step 5: trans-2,3-Dihydroxycinnamate => 2-Hydroxy-6-ketononatrienedioate. trans-2,3-Dihydroxycinnamate + Oxygen <=> 2-Hydroxy-6-ketononatrienedioate (R06788, EC 1.13.11.16). Catalysed by 2,3-dihydroxyphenylpropionate 1,2-dioxygenase: O9K63_02930.
Step 6: 2-Hydroxy-6-ketononatrienedioate => 2-Hydroxy-2,4-pentadienoate. 2-Hydroxy-6-ketononatrienedioate + H2O <=> 2-Hydroxy-2,4-pentadienoate + Fumarate (R06789, EC 3.7.1.14). Catalysed by 2-hydroxy-6-oxonona-2,4-dienedioate hydrolase: O9K63_02925.
Step 7: 2-Hydroxy-2,4-pentadienoate => 4-Hydroxy-2-oxopentanoate. Reaction R02601 (O9K63_12580), as in step 5 of module M00569.
Step 8: 4-Hydroxy-2-oxopentanoate => Acetaldehyde. Reaction R00750 (dmpG), as in step 6 of module M00569.
Step 9: Acetaldehyde => Acetyl-CoA. Reaction R00228 (O9K63_12585), as in step 7 of module M00569.

## Further reactions
  2-Hydroxy-6-oxo-6-phenylhexa-2,4-dienoate => 2-Hydroxy-2,4-pentadienoate + Benzoate. 2-Hydroxy-6-oxo-6-phenylhexa-2,4-dienoate + H2O <=> Benzoate + 2-Hydroxy-2,4-pentadienoate (R02606, EC 3.7.1.8). Catalysed by 2,6-dioxo-6-phenylhexa-3-enoate hydrolase: O9K63_12450.
  2-Hydroxy-6-oxo-6-(4'-chlorophenyl)-hexa-2,4-dienoate => 2-Hydroxy-2,4-pentadienoate + 4-Chlorobenzoate. 2-Hydroxy-6-oxo-6-(4'-chlorophenyl)-hexa-2,4-dienoate + H2O <=> 4-Chlorobenzoate + 2-Hydroxy-2,4-pentadienoate (R05359, EC 3.7.1.8). Catalysed by 2,6-dioxo-6-phenylhexa-3-enoate hydrolase: O9K63_12450.
  Benzene => Phenol. Benzene + Oxygen + NADH + H+ <=> Phenol + NAD+ + H2O (R10042, EC 1.14.13.244). Catalysed by phenol/toluene 2-monooxygenase (NADH) P3/A3: O9K63_12555; phenol/toluene 2-monooxygenase (NADH) P1/A1: O9K63_12545; phenol/toluene 2-monooxygenase (NADH) P2/A2: O9K63_12550; phenol/toluene 2-monooxygenase (NADH) P4/A4: O9K63_12560; phenol/toluene 2-monooxygenase (NADH) P5/A5: O9K63_12565.
  Phenol => Catechol. Phenol + Oxygen + NADH + H+ <=> Catechol + NAD+ + H2O (R10043, EC 1.14.13.244). Catalysed by phenol/toluene 2-monooxygenase (NADH) P3/A3: O9K63_12555; phenol/toluene 2-monooxygenase (NADH) P1/A1: O9K63_12545; phenol/toluene 2-monooxygenase (NADH) P2/A2: O9K63_12550; phenol/toluene 2-monooxygenase (NADH) P4/A4: O9K63_12560; phenol/toluene 2-monooxygenase (NADH) P5/A5: O9K63_12565.
  Succinate + 2-Hydroxy-2,4-pentadienoate => 2-Hydroxy-6-oxonona-2,4-diene-1,9-dioate. 2-Hydroxy-2,4-pentadienoate + Succinate <=> 2-Hydroxy-6-oxonona-2,4-diene-1,9-dioate + H2O (R02603, EC 3.7.1.14). Catalysed by 2-hydroxy-6-oxonona-2,4-dienedioate hydrolase: O9K63_02925.
  2-Carboxy-2,5-dihydro-5-oxofuran-2-acetate => 2-Oxo-2,3-dihydrofuran-5-acetate. 2-Carboxy-2,5-dihydro-5-oxofuran-2-acetate <=> 2-Oxo-2,3-dihydrofuran-5-acetate + CO2 (R03470, EC 4.1.1.44). Catalysed by 4-carboxymuconolactone decarboxylase: O9K63_03415.
  2,3-Dihydroxytoluene => 2-Hydroxy-6-keto-2,4-heptadienoate. 2,3-Dihydroxytoluene + Oxygen <=> 2-Hydroxy-6-keto-2,4-heptadienoate (R04089, EC 1.13.11.2). Catalysed by catechol 2,3-dioxygenase: O9K63_12525.
  Toluene => o-Cresol. Toluene + Oxygen + NADH + H+ <=> o-Cresol + NAD+ + H2O (R03560, EC 1.14.13.243). Catalysed by phenol/toluene 2-monooxygenase (NADH) P3/A3: O9K63_12555; phenol/toluene 2-monooxygenase (NADH) P1/A1: O9K63_12545; phenol/toluene 2-monooxygenase (NADH) P2/A2: O9K63_12550; phenol/toluene 2-monooxygenase (NADH) P4/A4: O9K63_12560; phenol/toluene 2-monooxygenase (NADH) P5/A5: O9K63_12565.
  o-Cresol => 2,3-Dihydroxytoluene. o-Cresol + Oxygen + NADH + H+ <=> 2,3-Dihydroxytoluene + NAD+ + H2O (R03608, EC 1.14.13.243). Catalysed by phenol/toluene 2-monooxygenase (NADH) P3/A3: O9K63_12555; phenol/toluene 2-monooxygenase (NADH) P1/A1: O9K63_12545; phenol/toluene 2-monooxygenase (NADH) P2/A2: O9K63_12550; phenol/toluene 2-monooxygenase (NADH) P4/A4: O9K63_12560; phenol/toluene 2-monooxygenase (NADH) P5/A5: O9K63_12565.
  3-Vinylcatechol => 2-Hydroxy-6-oxoocta-2,4,7-trienoate. 3-Vinylcatechol + Oxygen <=> 2-Hydroxy-6-oxoocta-2,4,7-trienoate (R05404, EC 1.13.11.2). Catalysed by catechol 2,3-dioxygenase: O9K63_12525.
  2-Hydroxy-6-oxoocta-2,4,7-trienoate => Acrylic acid + 2-Hydroxy-2,4-pentadienoate. 2-Hydroxy-6-oxoocta-2,4,7-trienoate + H2O <=> 2-Hydroxy-2,4-pentadienoate + Acrylic acid (R05362, EC 3.7.1.9). Catalysed by 2-hydroxymuconate-semialdehyde hydrolase: O9K63_12420, O9K63_12650.
  Phenanthrene-3,4-diol => 2-Hydroxy-2H-benzo[h]chromene-2-carboxylate. Phenanthrene-3,4-diol + Oxygen <=> 2-Hydroxy-2H-benzo[h]chromene-2-carboxylate (R05650, EC 1.13.11.-). Catalysed by extradiol dioxygenase: O9K63_12460.
  3-(3-Hydroxyphenyl)propanoic acid => 3-(2,3-Dihydroxyphenyl)propanoate. 3-(3-Hydroxyphenyl)propanoic acid + Oxygen + NADH + H+ <=> 3-(2,3-Dihydroxyphenyl)propanoate + H2O + NAD+ (R06786, EC 1.14.13.127). Catalysed by 3-(3-hydroxy-phenyl)propionate hydroxylase: O9K63_02935.
  3-(2,3-Dihydroxyphenyl)propanoate => 2-Hydroxy-6-oxonona-2,4-diene-1,9-dioate. 3-(2,3-Dihydroxyphenyl)propanoate + Oxygen <=> 2-Hydroxy-6-oxonona-2,4-diene-1,9-dioate (R04376, EC 1.13.11.16). Catalysed by 2,3-dihydroxyphenylpropionate 1,2-dioxygenase: O9K63_02930.
  Phenylpropanoate => cis-3-(Carboxy-ethyl)-3,5-cyclo-hexadiene-1,2-diol. Phenylpropanoate + Oxygen + NADH + H+ <=> cis-3-(Carboxy-ethyl)-3,5-cyclo-hexadiene-1,2-diol + NAD+ (R06782, EC 1.14.12.19). Catalysed by 3-phenylpropionate/trans-cinnamate dioxygenase ferredoxin reductase component: O9K63_12030, O9K63_13445; 3-phenylpropionate/trans-cinnamate dioxygenase ferredoxin component: O9K63_05070, O9K63_13435.
  1-Hydroxymethylnaphthalene => 1-Naphthaldehyde. 1-Hydroxymethylnaphthalene + NAD+ <=> 1-Naphthaldehyde + NADH + H+ (R06917, EC 1.1.1.1). Catalysed by alcohol dehydrogenase, propanol-preferring: O9K63_13145.
  (2-Naphthyl)methanol => 2-Naphthaldehyde. (2-Naphthyl)methanol + NAD+ <=> 2-Naphthaldehyde + NADH + H+ (R06927, EC 1.1.1.1). Catalysed by alcohol dehydrogenase, propanol-preferring: O9K63_13145.

## Modules complete in this genome
  Trans-cinnamate degradation, trans-cinnamate => acetyl-CoA (M00545)
  Catechol meta-cleavage, catechol => acetyl-CoA / 4-methylcatechol => propanoyl-CoA (M00569)
